Cardiolipin Biosynthesis CL(18:2(9Z,12Z)/18:0/18:0/20:3(11Z,14Z,17Z)) (SMP0657152)

Organism: Rattus norvegicus
Category: Metabolite Pathway / Metabolic
Propagated by homology from SMP0217251

Summary
Cardiolipin (CL) is an important component of the inner mitochondrial membrane where it constitutes about 20% of the total lipid composition. It is essential for the optimal function of numerous enzymes that are involved in mitochondrial energy metabolism (Wikipedia). Cardiolipin biosynthesis occurs mainly in the mitochondria, but there also exists an alternative synthesis route for CDP-diacylglycerol that takes place in the endoplasmic reticulum. This second route may supplement this pathway. All membrane-localized enzymes are coloured dark green in the image. First, dihydroxyacetone phosphate (or glycerone phosphate) from glycolysis is used by the cytosolic enzyme glycerol-3-phosphate dehydrogenase [NAD(+)] to synthesize sn-glycerol 3-phosphate. Second, the mitochondrial outer membrane enzyme glycerol-3-phosphate acyltransferase esterifies an acyl-group to the sn-1 position of sn-glycerol 3-phosphate to form 1-acyl-sn-glycerol 3-phosphate (lysophosphatidic acid or LPA). Third, the enzyme 1-acyl-sn-glycerol-3-phosphate acyltransferase converts LPA into phosphatidic acid (PA or 1,2-diacyl-sn-glycerol 3-phosphate) by esterifying an acyl-group to the sn-2 position of the glycerol backbone. PA is then transferred to the inner mitochondrial membrane to continue cardiolipin synthesis. Fourth, magnesium-dependent phosphatidate cytidylyltransferase catalyzes the conversion of PA into CDP-diacylglycerol. Fifth, CDP-diacylglycerol--glycerol-3-phosphate 3-phosphatidyltransferase synthesizes phosphatidylglycerophosphate (PGP). Sixth, phosphatidylglycerophosphatase and protein-tyrosine phosphatase dephosphorylates PGP to form phosphatidylglycerol (PG). Last, cardiolipin synthase catalyzes the synthesis of cardiolipin by transferring a phosphatidyl group from a second CDP-diacylglycerol to PG. It requires a divalent metal cation cofactor.

References
PMID 15057822, PMID 22673903, PMID 15489334, PMID 15632090